AGORA2 Yersinia kristensenii ATCC 33638: genome-scale metabolic model of Yersinia kristensenii ATCC 33638 (version 2.01)
AGORA2 reconstructs the metabolism of human-associated microbes: drafts from KBase/ModelSEED refined with the DEMETER pipeline (Heinken et al. 2023, PMID 36658342).

The model has 1884 reactions, 1548 metabolites and 1110 genes. Metabolites by compartment: cytosol 1196, extracellular space 176, periplasm 176.

Subsystems (reactions, genes):
- Transport, periplasmatic: 378, 0
- Exchange/demand reaction: 194, 106
- Glycerophospholipid metabolism: 191, 37
- Fatty acid synthesis: 129, 14
- Nucleotide interconversion: 83, 59
- Arginine and proline metabolism: 36, 47
- Cell wall biosynthesis: 36, 24
- Glycolysis/gluconeogenesis: 34, 44
- Vitamin B12 metabolism: 34, 61
- Reactions with no subsystem: 33, 17
- Folate metabolism: 32, 30
- Valine, leucine, and isoleucine metabolism: 30, 33
- Methionine and cysteine metabolism: 30, 40
- Lipopolysaccharide biosynthesis: 30, 18
- Ubiquinone and other terpenoid-quinone biosynthesis: 27, 24
- Pentose phosphate pathway: 27, 29
- Pyrimidine synthesis: 24, 21
- Pyruvate metabolism: 23, 38
- Glycine, serine, alanine, and threonine metabolism: 23, 40
- Citric acid cycle: 22, 40
- Biotin metabolism: 20, 11
- NAD metabolism: 19, 25
- Histidine metabolism: 19, 26
- Peptide metabolism: 18, 6
- Starch and sucrose metabolism: 18, 16
- Pentose and glucuronate interconversions: 17, 28
- Aminosugar metabolism: 16, 22
- Fructose and mannose metabolism: 16, 21
- Vitamin B6 metabolism: 15, 21
- Pyrimidine catabolism: 15, 13
- Tryptophan metabolism: 14, 17
- Thiamine metabolism: 14, 14
- Vitamin B2 metabolism: 14, 15
- Phenylalanine metabolism: 14, 27
- Terpenoid backbone biosynthesis: 14, 8
- CoA synthesis: 13, 11
- Purine synthesis: 13, 13
- Propanoate metabolism: 12, 25
- Purine catabolism: 12, 13
- Alanine and aspartate metabolism: 12, 23
- Glutamate metabolism: 11, 18
- Lysine metabolism: 10, 12
- Fatty acid oxidation: 10, 11
- Heme synthesis: 9, 8
- Glyoxylate and dicarboxylate metabolism: 9, 18
- Inositol phosphate metabolism: 8, 9
- Glutathione metabolism: 8, 13
- Urea cycle: 8, 10
- Sulfur metabolism: 8, 10
- Butanoate metabolism: 7, 7
- Galactose metabolism: 7, 14
- Tyrosine metabolism: 6, 17
- Drug metabolism: 5, 1
- Unassigned: 5, 5
- Beta-alanine metabolism: 4, 4
- Nucleotide salvage pathway: 4, 4
- Cholesterol metabolism: 4, 3
- Selenoamino acid metabolism: 4, 5
- Methane metabolism: 3, 5
- Others: 3, 3
- Nitrogen metabolism: 3, 3
- ROS detoxification: 3, 6
- Benzoate degradation: 2, 3
- Aminobenzoate degradation: 2, 2
- Nucleotide sugar metabolism: 2, 2
- tRNA Charging: 2, 2
- Miscellaneous: 2, 3
- CoA catabolism: 2, 2
- Heparan sulfate degradation: 1, 2
- Ascorbate and aldarate metabolism: 1, 1
- Tetrahydrobiopterin metabolism: 1, 2
- Biosynthesis of siderophore group nonribosomal peptides: 1, 1
- Squalene and cholesterol synthesis: 1, 2
- O-glycan degradation: 1, 3
- Oxidative phosphorylation: 1, 1
- Vitamin A metabolism: 1, 4
- Lipoate metabolism: 1, 2
- Carbon fixation in photosynthetic organisms: 1, 2
- Naphthalene degradation: 1, 2
- Bile acid synthesis: 1, 4

Biomass reaction biomass324: 0.0030965 10-Formyltetrahydrofolate + 0.0030965 2-Demethylmenaquinone 8 + 0.0030965 5-Methyltetrahydrofolate + 0.0030965 acyl carrier protein + 0.025011 Peptidoglycan polymer (n subunits) + 0.0030965 Adenosylcobalamin + 0.42793 L-alanine + 0.0030965 S-Adenosyl-L-methionine + 0.2467 L-arginine + 0.20083 L-asparagine + 0.20083 L-aspartate + 40.1102 ATP + 0.0030965 calcium(2+) + 0.0030965 Chloride + 0.010648 cardiolipin (tetraoctadecanoyl, n-C18:0) + 0.010648 cardiolipin (14-methyl-hexadecanoyl, anteiso-C17) + 0.010648 cardiolipin (15-methyl-hexadecanoyl, iso-C17) + 0.0030965 Coenzyme A + 0.0030965 Co2+ + 0.025011 core oligosaccharide lipid A + 0.084104 CTP + 0.0030965 Cu2+ + 0.076146 L-cysteine + 0.016866 dATP + 0.015176 dCTP + 0.015176 dGTP + DNA replication + 0.02504 dTDP-L-rhamnose + 0.016866 dTTP + 0.0030965 Flavin adenine dinucleotide oxidized + 0.0030965 Fe2+ + 0.0030965 Fe3+ + 0.21909 L-glutamine + 0.21909 L-glutamate + 0.50987 Glycine + 0.0030965 Reduced glutathione + 0.13541 GTP + 35.5403 Water + 0.079264 L-histidine + 0.2418 L-isoleucine + 0.0030965 potassium + 0.02504 KDO(2)-lipid IV(A) with laurate + 0.37539 L-leucine + 0.28544 L-lysine + 0.1278 L-methionine + 0.0030965 magnesium + 0.0030965 Mn2+ + 0.0030965 Menaquinone 8 + 0.0030965 Nicotinamide adenine dinucleotide + 0.0030965 Nicotinamide adenine dinucleotide phosphate + 0.010648 phosphatidylethanolamine (dioctadecanoyl, n-C18:0) + 0.010648 Phosphatidylethanolamine (14-methyl-hexadecanoyl, anteiso-C17) + 0.010648 Phosphatidylethanolamine (15-methyl-hexadecanoyl, iso-C17) + 0.010648 Phosphatidylglycerol (dioctadecanoyl, n-C18:0) + 0.010648 Phosphatidylglycerol (14-methyl-hexadecanoyl, anteiso-C17) + 0.010648 Phosphatidylglycerol (15-methyl-hexadecanoyl, iso-C17) + 0.15452 L-phenylalanine + 0.0030965 Protoheme + 0.18435 L-proline + Protein biosynthesis + 0.0030965 Putrescine + 0.0030965 Pyridoxal 5-phosphate + 0.0030965 Ubiquinone-8 + 0.0030965 Riboflavin + RNA transcription + 0.17946 L-serine + 0.0030965 Siroheme + 0.0030965 sulfate + 0.0030965 Spermidine + 0.0030965 5,6,7,8-Tetrahydrofolate + 0.0030965 Thiamine diphosphate + 0.21107 L-threonine + 0.047202 L-tryptophan + 0.12068 L-tyrosine + 0.025011 Undecaprenyl diphosphate + 0.090832 UTP + 0.35223 L-valine + 0.0030965 Zinc => 0.025011 Peptidoglycan polymer (n-1 subunits) + 40 ADP + 0.0030965 apoprotein + Produced biomass + 0.0030965 Cobinamide + 0.0030965 5,6-Dimethylbenzimidazole + 40 proton + 39.9969 hydrogenphosphate + 0.4846 Diphosphate